Glycolysis / Gluconeogenesis in Lentilactobacillus parakefiri DSM 10551
Subsystem of Lactobacillus parakefiri DSM 10551 (Tjmoutinho/Lactobacillus), a genome-scale metabolic model of Lentilactobacillus parakefiri DSM 10551. It holds 19 reactions and 60 genes.
The model file names no subsystems; reactions are grouped by the subsystem or pathway that their identifiers have in BiGG, VMH, KEGG or MetaCyc, so a group may be only a fragment of its pathway.

1. ITP:oxaloacetate carboxy-lyase (adding ITP; phosphoenolpyruvate-forming) (rxn00519_c), EC 4.1.1.32
   Oxaloacetate + ITP <-> CO2 + Phosphoenolpyruvate + IDP  (cytosol)
   Genes: 1423787_._3_._peg_._2309 or 1423787_._3_._peg_._52

2. ATP:pyruvate 2-O-phosphotransferase (rxn00148_c), EC 2.7.1.40
   ATP + Pyruvate <-> ADP + Phosphoenolpyruvate + H+  (cytosol)
   Genes: 1423787_._3_._peg_._1778 or 1423787_._3_._peg_._4308 or 1423787_._3_._peg_._4309

3. 2-phospho-D-glycerate hydro-lyase (phosphoenolpyruvate-forming) (rxn00459_c), EC 4.2.1.11
   2-Phospho-D-glycerate <-> H2O + Phosphoenolpyruvate  (cytosol)
   Genes: 1423787_._3_._peg_._3801 or 1423787_._3_._peg_._685

4. D-Glyceraldehyde-3-phosphate:NAD+ oxidoreductase(phosphorylating) (rxn00781_c), EC 1.2.1.12, 1.2.1.59
   NAD + Phosphate + Glyceraldehyde3-phosphate <-> NADH + H+ + 1,3-Bisphospho-D-glycerate  (cytosol)
   Genes: 1423787_._3_._peg_._1202 or 1423787_._3_._peg_._1431 or 1423787_._3_._peg_._3798 or 1423787_._3_._peg_._682

5. ATP:3-phospho-D-glycerate 1-phosphotransferase (rxn01100_c), EC 2.7.2.3
   ATP + 3-Phosphoglycerate <-> ADP + 1,3-Bisphospho-D-glycerate  (cytosol)
   Genes: 1423787_._3_._peg_._3799 or 1423787_._3_._peg_._683

6. GTP:oxaloacetate carboxy-lyase (adding GTP;phosphoenolpyruvate-forming) (rxn00305_c), EC 4.1.1.32
   Oxaloacetate + GTP -> CO2 + GDP + Phosphoenolpyruvate  (cytosol)
   Genes: 1423787_._3_._peg_._2309 or 1423787_._3_._peg_._52

7. (S)-Lactate:NAD+ oxidoreductase (rxn00499_c), EC 1.1.1.27
   NAD + L-Lactate <-> NADH + Pyruvate + H+  (cytosol)
   Genes: (1423787_._3_._peg_._2378 or 1423787_._3_._peg_._2676 or 1423787_._3_._peg_._2678 or 1423787_._3_._peg_._4007 or 1423787_._3_._peg_._4013 or 1423787_._3_._peg_._4806 or 1423787_._3_._peg_._839) or (1423787_._3_._peg_._2378 or 1423787_._3_._peg_._2676 or 1423787_._3_._peg_._2678 or 1423787_._3_._peg_._4007 or 1423787_._3_._peg_._4013 or 1423787_._3_._peg_._4806 or 1423787_._3_._peg_._839)

8. pyruvate:thiamin diphosphate acetaldehydetransferase (decarboxylating) (rxn00011_c), EC 1.2.4.1, 2.2.1.6, 4.1.1.1
   Pyruvate + TPP + H+ -> CO2 + 2-Hydroxyethyl-ThPP  (cytosol)
   Genes: 1423787_._3_._peg_._1518 or ((1423787_._3_._peg_._4084 or 1423787_._3_._peg_._4953) and (1423787_._3_._peg_._4085 or 1423787_._3_._peg_._4954))

9. 2-(alpha-Hydroxyethyl)thiamine diphosphate:lipoamide (rxn02342_c), EC 1.2.4.1
   Lipoamide + 2-Hydroxyethyl-ThPP <-> TPP + S-Acetyldihydrolipoamide  (cytosol)
   Genes: (1423787_._3_._peg_._4084 or 1423787_._3_._peg_._4953) and (1423787_._3_._peg_._4085 or 1423787_._3_._peg_._4954)

10. acetyl-CoA:enzyme N6-(dihydrolipoyl)lysine S-acetyltransferase (rxn01871_c), EC 2.3.1.12
   Acetyl-CoA + Dihydrolipoamide <-> CoA + S-Acetyldihydrolipoamide  (cytosol)
   Genes: 1423787_._3_._peg_._4083 or 1423787_._3_._peg_._4952

11. D-glyceraldehyde-3-phosphate aldose-ketose-isomerase (rxn00747_c), EC 5.3.1.1
   Glyceraldehyde3-phosphate <-> Glycerone-phosphate  (cytosol)
   Genes: 1423787_._3_._peg_._3800 or 1423787_._3_._peg_._684

12. D-Glucose-1-phosphate:D-glucose-1-phosphate 6-phosphotransferase (rxn00705_c), EC 2.7.1.41
   2 H+ + 2 Glucose-1-phosphate <-> D-Glucose + alpha-D-glucose-1,6-biphosphate  (cytosol)
   Genes: 1423787_._3_._peg_._1507 or 1423787_._3_._peg_._637 or 1423787_._3_._peg_._658

13. D-glucose 1-epimerase (rxn01171_c), EC 5.1.3.3
   D-Glucose <-> beta-D-Glucose  (cytosol)
   Genes: 1423787_._3_._peg_._1442

14. ATP:beta-D-glucose 6-phosphotransferase (rxn01169_c), EC 2.7.1.1, 2.7.1.2
   ATP + beta-D-Glucose <-> ADP + H+ + beta-D-Glucose 6-phosphate  (cytosol)
   Genes: 1423787_._3_._peg_._2282 or 1423787_._3_._peg_._25

15. beta-D-Glucose 6-phosphate ketol-isomerase (rxn02380_c), EC 5.3.1.9
   beta-D-Glucose 6-phosphate <-> D-fructose-6-phosphate  (cytosol)
   Genes: 1423787_._3_._peg_._1909 or 1423787_._3_._peg_._1996 or 1423787_._3_._peg_._2545

16. alpha-D-Glucose 6-phosphate ketol-isomerase (rxn01977_c), EC 5.1.3.15, 5.3.1.9
   D-glucose-6-phosphate <-> beta-D-Glucose 6-phosphate  (cytosol)
   Genes: 1423787_._3_._peg_._1909 or 1423787_._3_._peg_._1996 or 1423787_._3_._peg_._2545

17. 2-Phospho-D-glycerate 2,3-phosphomutase (rxn01106_c), EC 5.4.2.1, 5.4.2.11, 5.4.2.12
   2-Phospho-D-glycerate <-> 3-Phosphoglycerate  (cytosol)
   Genes: 1423787_._3_._peg_._2789 or 1423787_._3_._peg_._2994 or 1423787_._3_._peg_._3094 or 1423787_._3_._peg_._3403 or 1423787_._3_._peg_._3404 or 1423787_._3_._peg_._4685 or 1423787_._3_._peg_._470

18. Ethanol:NAD+ oxidoreductase (rxn00543_c), EC 1.1.1.1, 1.1.1.71
   NAD + Ethanol <-> NADH + H+ + Acetaldehyde  (cytosol)
   Genes: (1423787_._3_._peg_._1233 or 1423787_._3_._peg_._2345 or 1423787_._3_._peg_._279 or 1423787_._3_._peg_._2973 or 1423787_._3_._peg_._3541 or 1423787_._3_._peg_._3673 or 1423787_._3_._peg_._3793 or 1423787_._3_._peg_._4182 or 1423787_._3_._peg_._4274 or 1423787_._3_._peg_._4275 or 1423787_._3_._peg_._4528) or (1423787_._3_._peg_._1233 or 1423787_._3_._peg_._2345 or 1423787_._3_._peg_._279 or 1423787_._3_._peg_._2973 or 1423787_._3_._peg_._3541 or 1423787_._3_._peg_._3673 or 1423787_._3_._peg_._3793 or 1423787_._3_._peg_._4182 or 1423787_._3_._peg_._4274 or 1423787_._3_._peg_._4275 or 1423787_._3_._peg_._4528)

19. alpha-D-Glucose 1-phosphate 1,6-phosphomutase (rxn00704_c), EC 5.4.2.2, 5.4.2.5
   Glucose-1-phosphate <-> D-glucose-6-phosphate  (cytosol)
   Genes: (1423787_._3_._peg_._1170 or 1423787_._3_._peg_._1422) or (1423787_._3_._peg_._218 or 1423787_._3_._peg_._3605)

Genes: 1423787_._3_._peg_._4084, 1423787_._3_._peg_._4953, 1423787_._3_._peg_._4085, 1423787_._3_._peg_._4954, 1423787_._3_._peg_._2309, 1423787_._3_._peg_._52, 1423787_._3_._peg_._1778, 1423787_._3_._peg_._4308, 1423787_._3_._peg_._4309, 1423787_._3_._peg_._1202, 1423787_._3_._peg_._1431, 1423787_._3_._peg_._3798, 1423787_._3_._peg_._682, 1423787_._3_._peg_._1909, 1423787_._3_._peg_._1996, 1423787_._3_._peg_._2545, 1423787_._3_._peg_._2378, 1423787_._3_._peg_._2676, 1423787_._3_._peg_._2678, 1423787_._3_._peg_._4007, 1423787_._3_._peg_._4013, 1423787_._3_._peg_._4806, 1423787_._3_._peg_._839, 1423787_._3_._peg_._3800, 1423787_._3_._peg_._684, 1423787_._3_._peg_._4083, 1423787_._3_._peg_._4952, 1423787_._3_._peg_._2282, 1423787_._3_._peg_._25, 1423787_._3_._peg_._1507, 1423787_._3_._peg_._637, 1423787_._3_._peg_._658, 1423787_._3_._peg_._3799, 1423787_._3_._peg_._683, 1423787_._3_._peg_._2789, 1423787_._3_._peg_._2994, 1423787_._3_._peg_._3094, 1423787_._3_._peg_._3403, 1423787_._3_._peg_._3404, 1423787_._3_._peg_._4685, 1423787_._3_._peg_._470, 1423787_._3_._peg_._1233, 1423787_._3_._peg_._2345, 1423787_._3_._peg_._279, 1423787_._3_._peg_._2973, 1423787_._3_._peg_._3541, 1423787_._3_._peg_._3673, 1423787_._3_._peg_._3793, 1423787_._3_._peg_._4182, 1423787_._3_._peg_._4274, 1423787_._3_._peg_._4275, 1423787_._3_._peg_._4528, 1423787_._3_._peg_._1518, 1423787_._3_._peg_._3801, 1423787_._3_._peg_._685, 1423787_._3_._peg_._1170, 1423787_._3_._peg_._1422, 1423787_._3_._peg_._218, 1423787_._3_._peg_._3605, 1423787_._3_._peg_._1442